One subsystem of KBase model GCF_000255115.2, a genome-scale metabolic model of Desulfosporosinus acidiphilus SJ4: 13 reactions and 12 genes.
The model file names no subsystems; reactions are grouped by the subsystem or pathway that their identifiers have in BiGG, VMH, KEGG or MetaCyc, so a group may be only a fragment of its pathway.

1. ATP:D-ribulose 5-phosphotransferase, EC 2.7.1.16, 2.7.1.47
   ATP + D-Ribulose <=> ADP + H+ + D-Ribulose5-phosphate  (cytosol)
   Genes: DESACI_RS05075

2. L-Arabinose aldose-ketose-isomerase, EC 5.3.1.4
   L-Arabinose <=> L-Ribulose  (cytosol)
   Genes: DESACI_RS05090

3. ATP:L-ribulose 5-phosphotransferase, EC 2.7.1.16
   ATP + L-Ribulose <=> ADP + H+ + L-ribulose-5-phosphate  (cytosol)
   Genes: DESACI_RS05075

4. L-ribulose-5-phosphate 4-epimerase, EC 5.1.3.4
   L-ribulose-5-phosphate <=> D-Xylulose5-phosphate  (cytosol)
   Genes: DESACI_RS05080

5. ATP:D-xylulose 5-phosphotransferase, EC 2.7.1.17
   ATP + D-Lyxulose <=> ADP + H+ + D-Xylulose5-phosphate  (cytosol)
   Genes: DESACI_RS05015

6. D-xylose aldose-ketose-isomerase, EC 5.3.1.5
   Xylose <=> D-Lyxulose  (cytosol)
   Genes: DESACI_RS05005

7. UTP:alpha-D-glucose-1-phosphate uridylyltransferase, EC 2.7.7.9
   UTP + Glucose-1-phosphate <=> PPi + UDP-glucose  (cytosol)
   Genes: DESACI_RS21240 and DESACI_RS13590

8. D-Galacturonate aldose-ketose-isomerase, EC 5.3.1.12
   D-Galacturonate <=> D-Tagaturonate  (cytosol)
   Genes: DESACI_RS05555

9. D-Altronate:NAD+ 3-oxidoreductase, EC 1.1.1.58
   NAD + D-Altronate <=> NADH + H+ + D-Tagaturonate  (cytosol)
   Genes: DESACI_RS05570

10. D-altronate hydro-lyase (2-dehydro-3-deoxy-D-gluconate-forming), EC 4.2.1.7
   D-Altronate => H2O + 2-keto-3-deoxygluconate  (cytosol)
   Genes: DESACI_RS05575

11. D-Mannonate:NAD+ 5-oxidoreductase, EC 1.1.1.57
   NAD + D-Mannonate <=> NADH + H+ + D-Fructuronate  (cytosol)
   Genes: DESACI_RS07260

12. D-glucuronate aldose-ketose-isomerase, EC 5.3.1.12
   Glucuronate <=> D-Fructuronate  (cytosol)
   Genes: DESACI_RS05555

13. D-mannonate hydro-lyase, EC 4.2.1.8
   D-Mannonate => H2O + 2-keto-3-deoxygluconate  (cytosol)
   Genes: DESACI_RS07250

Subsystem: Pentose and glucuronate interconversions